Phylloquinone biosynthesis in an organism or community that the file does not name
Subsystem of Model Exported from COBRA Toolbox (emilpaulitz/PCM), a genome-scale metabolic model of an organism or community that the file does not name. It holds 13 reactions.

reaction | equation | compartment | EC | gene rule | PMID
R03511: phylloquinone:oxidized-dithiothreitol oxidoreductase | Dithiothreitol + Vitamin K1 epoxide => H2O, water + Oxidized dithiothreitol + Phylloquinone | chloroplast | - | - | -
R07262: 1,4-dihydroxy-2-naphthoyl-CoA hydrolase | H2O, water + 1,4-Dihydroxy-2-naphthoyl-CoA => 4 H+, proton + 1,4-Dihydroxy-2-naphthoate + Coenzyme A | chloroplast | - | - | -
R04030: O-succinylbenzoate:CoA ligase (AMP-forming) | Adenosine 5-triphosphate + 3 H+, proton + 2-Succinylbenzoate + Coenzyme A => Adenosine 5-monophosphate + Diphosphate, Pyrophosphate + 2-Succinylbenzoyl-CoA | chloroplast | - | - | -
R07263: 4-(2-carboxyphenyl)-4-oxobutanoyl-CoA dehydratase (cyclizing) | 2-Succinylbenzoyl-CoA => H2O, water + 1,4-Dihydroxy-2-naphthoyl-CoA | chloroplast | - | - | -
R07262_REV: 1,4-dihydroxy-2-naphthoyl-CoA hydrolase (reversible) | 4 H+, proton + 1,4-Dihydroxy-2-naphthoate + Coenzyme A => H2O, water + 1,4-Dihydroxy-2-naphthoyl-CoA | chloroplast | - | - | -
R08165: 2-succinyl-5-enolpyruvyl-6-hydroxy-3-cyclohexene-1-carboxylate synthase | alpha-Ketoglutarate, 2-Oxoglutarate + 2 H+, proton + Isochorismate => 2-Succinyl-5-enolpyruvyl-6-hydroxy-3-cyclohexene-1-carboxylate + CO2, carbon dioxide | chloroplast | - | - | -
R08166: 2-succinyl-6-hydroxy-2,4-cyclohexadiene-1-carboxylate synthase | 2-Succinyl-5-enolpyruvyl-6-hydroxy-3-cyclohexene-1-carboxylate => Pyruvate + H+, proton + (1R,6R)-6-Hydroxy-2-succinylcyclohexa-2,4-diene-1-carboxylate | chloroplast | - | - | -
red_dThThr_h: dithiothreitol reductase; mechanism unknown; required forphylloquinone biosynthesis | Nicotinamide adenine dinucleotide phosphate - reduced + H+, proton + Oxidized dithiothreitol => Nicotinamide adenine dinucleotide phosphate + Dithiothreitol | chloroplast | - | - | -
R04031: (1R,6R)-6-hydroxy-2-succinylcyclohexa-2,4-diene-1-carboxylate hydrolyase (2-succinylbenzoate-forming) | (1R,6R)-6-Hydroxy-2-succinylcyclohexa-2,4-diene-1-carboxylate => H2O, water + 2-Succinylbenzoate | chloroplast | - | - | -
R05144: peptidyl-glutamate 4-carboxylase (2-methyl-3-phytyl-1,4-naphthoquinone-epoxidizing) | O2, oxygen + Phylloquinol + Gla protein precursor + CO2, carbon dioxide => H2O, water + Vitamin K1 epoxide + Gla protein | chloroplast | - | - | -
glaProt_h: recycling of Gla protein precursor; mechanism unknown; required for phylloquinone biosynthesis | Gla protein => Gla protein precursor + CO2, carbon dioxide | chloroplast | - | - | -
R12254 | 1,4-Dihydroxy-2-naphthoate => 2-Carboxy-1,4-naphthoquinone | chloroplast | - | - | -
R12254_REV: (reversible) | 2-Carboxy-1,4-naphthoquinone => 1,4-Dihydroxy-2-naphthoate | chloroplast | - | - | -